Cardiolipin Biosynthesis CL(11:0/i-13:0/21:0/25:0) (SMP0187291)

Organism: Homo sapiens
Category: Metabolite Pathway / Metabolic

Description:
Cardiolipin (CL) is an important component of the inner mitochondrial membrane where it constitutes about 20% of the total lipid composition. It is essential for the optimal function of numerous enzymes that are involved in mitochondrial energy metabolism (Wikipedia). Cardiolipin biosynthesis occurs mainly in the mitochondria, but there also exists an alternative synthesis route for CDP-diacylglycerol that takes place in the endoplasmic reticulum. This second route may supplement this pathway. All membrane-localized enzymes are coloured dark green in the image. First, dihydroxyacetone phosphate (or glycerone phosphate) from glycolysis is used by the cytosolic enzyme glycerol-3-phosphate dehydrogenase [NAD(+)] to synthesize sn-glycerol 3-phosphate. Second, the mitochondrial outer membrane enzyme glycerol-3-phosphate acyltransferase esterifies an acyl-group to the sn-1 position of sn-glycerol 3-phosphate to form 1-acyl-sn-glycerol 3-phosphate (lysophosphatidic acid or LPA). Third, the enzyme 1-acyl-sn-glycerol-3-phosphate acyltransferase converts LPA into phosphatidic acid (PA or 1,2-diacyl-sn-glycerol 3-phosphate) by esterifying an acyl-group to the sn-2 position of the glycerol backbone. PA is then transferred to the inner mitochondrial membrane to continue cardiolipin synthesis. Fourth, magnesium-dependent phosphatidate cytidylyltransferase catalyzes the conversion of PA into CDP-diacylglycerol. Fifth, CDP-diacylglycerol--glycerol-3-phosphate 3-phosphatidyltransferase synthesizes phosphatidylglycerophosphate (PGP). Sixth, phosphatidylglycerophosphatase and protein-tyrosine phosphatase dephosphorylates PGP to form phosphatidylglycerol (PG). Last, cardiolipin synthase catalyzes the synthesis of cardiolipin by transferring a phosphatidyl group from a second CDP-diacylglycerol to PG. It requires a divalent metal cation cofactor.

References:
PMID 16678169, PMID 21173190, PMID 22409430, PMID 16460752, PMID 24549054, PMID 7772607, PMID 14702039, PMID 17974005